Pathway: Bacterial secretion system - Azotobacter vinelandii CA6
KEGG pathway avd03070
Organism: Azotobacter vinelandii CA6 (Prokaryotes > Bacteria > other Gammaproteobacteria > Azotobacter)
The steps and any description are KEGG's general ones. This genome's genes are matched to them by orthology.
Class: Environmental Information Processing > Membrane transport

Gram-negative bacteria secrete a wide range of proteins whose functions include biogenesis of organelles, such as pilli and flagella, nutrient acquisition, virulence, and efflux of drugs and other toxins. Six distinct secretion systems have been shown to mediate protein export through the inner and outer membranes of Gram-negative bacteria. These pathways are highly conserved throughout the Gram-negative bacterial species. In Gram-positive bacteria, secreted proteins are commonly translocated across the single membrane by the Sec pathway or the two-arginine (Tat) pathway.

Genes:
- eexF (AvCA6_16260): Type I secretion outer membrane protein [K12340]
- AvCA6_29100: type II and III secretion system protein [K02453]
- gspD (AvCA6_16070): general secretion pathway protein D [K02453]
- AvCA6_16160: type II secretion system protein [K02455]
- gspF (AvCA6_28630): Type II secretion system protein F [K02455]
- AvCA6_29080: general secretion pathway protein G [K02456]
- AvCA6_29090: general secretion pathway protein G [K02456]
- AvCA6_16140: type II secretion system protein [K02456]
- gspG2 (AvCA6_16150): General secretion pathway protein G [K02456]
- gspG1 (AvCA6_28620): General secretion pathway protein G [K02456]
- AvCA6_16130: hypothetical protein [K02458]
- AvCA6_16120: hypothetical protein [K02459]
- AvCA6_16110: hypothetical protein [K02460]
- AvCA6_29150: type II secretion system protein E [K02454; EC 7.4.2.8]
- AvCA6_04840: type II secretion system protein E [K02454; EC 7.4.2.8]
- secD (AvCA6_40460): preprotein translocase subunit SecD [K03072]
- secF (AvCA6_40450): preprotein translocase subunit SecF [K03074]
- secE (AvCA6_06100): preprotein translocase, SecE subunit [K03073]
- secG (AvCA6_42850): preprotein translocase subunit SecG [K03075]
- secY (AvCA6_06450): Sec-dependent preprotein translocase, SecY subunit [K03076]
- yajC (AvCA6_40470): preprotein translocase subunit YajC [K03210]
- AvCA6_52450: putative inner membrane protein translocase component YidC [K03217]
- secA (AvCA6_13340): preprotein translocase subunit SecA [K03070; EC 7.4.2.8]
- ftsY (AvCA6_48100): signal recognition particle-docking protein FtsY [K03110]
- secB (AvCA6_04700): preprotein translocase subunit SecB [K03071]
- ffh (AvCA6_39570): signal recognition particle protein [K03106; EC 3.6.5.4]
- tatA (AvCA6_45460): twin arginine translocase protein A [K03116]
- tatB (AvCA6_45470): twin arginine-targeting protein translocase [K03117]
- tatC (AvCA6_45480): twin arginine-targeting protein translocase [K03118]
- AvCA6_35740: conjugal transfer coupling protein TraG [K03205; EC 7.4.2.8]
- AvCA6_50870: Rhs element Vgr protein [K11904]
- AvCA6_26600: Rhs element Vgr protein [K11904]
- AvCA6_50820: DUF796 family protein [K11903]
- AvCA6_26740: hypothetical protein [K11906]
- AvCA6_26710: hypothetical protein [K11891]
- AvCA6_50770: hypothetical protein [K11892]
- AvCA6_26720: hypothetical protein [K11892]
- AvCA6_50860: AAA ATPase [K11907]
- AvCA6_26610: ClpA/B-type protease [K11907]
- AvCA6_52050: ppkA-related protein [K11912; EC 2.7.11.1]
